One subsystem of m9-EX_glc_e7.44-osmotic_stress_60minContext_Model (extrevaro/e-merlin), a genome-scale metabolic model of Pseudomonas putida KT2440: 17 reactions and 16 genes.
The model file names no subsystems; reactions are grouped by the subsystem or pathway that their identifiers have in BiGG, VMH, KEGG or MetaCyc, so a group may be only a fragment of its pathway.

1. 1,2-dihydrodihydroxybenzoate dehydrogenase, EC 1.3.1.25
   Cis-1,2-Dihydroxycyclohexa-3,5-diene-1-carboxylate + NAD+ -> CO2 + Catechol + NADH  (cytosol)
   Genes: PP_3164 or pWW0_099

2. Catechol 1,2-dioxygenase;, EC 1.13.11.1
   Catechol + O2 -> Cis,cis-Muconate + 2 H+  (cytosol)
   Genes: PP_3166 or PP_3713

3. Muconate cycloisomerase, EC 5.5.1.1
   Cis,cis-Muconate + H+ <-> Mucolactone  (cytosol)
   Genes: PP_3715

4. Mucolactone isomerase, EC 5.3.3.4
   Mucolactone <-> 5-Oxo-4,5-dihydrofuran-2-acetate  (cytosol)
   Genes: PP_3714

5. 3-oxoadipate enol-lactone hydrolase, EC 3.1.1.24
   5-Oxo-4,5-dihydrofuran-2-acetate + H2O -> 3-Oxoadipate + H+  (cytosol)
   Genes: PP_1380

6. 3-oxoadipate CoA-transferase, EC 2.8.3.6
   3-Oxoadipate + Succinyl-CoA -> 3-Oxoadipyl-CoA + Succinate  (cytosol)
   Genes: PP_3951 and PP_3952

7. Feruloyl coenzyme A synthetase  AMP forming, EC 6.2.1.12
   3,4-Dihydroxy-trans-cinnamate + ATP C10H12N5O13P3 + CoA -> AMP C10H12N5O7P + Caffeoyl-CoA + Diphosphate  (cytosol)
   Genes: PP_3356

8. Enoyl CoA hydratasealdolase
   Caffeoyl-CoA + H2O -> 3,4-dihydroxybenzaldehyde + Acetyl-CoA  (cytosol)
   Genes: PP_3358

9. Vanillin NAD oxidoreductase  34dhbald
   3,4-dihydroxybenzaldehyde + H2O + NAD+ -> 3,4-Dihydroxybenzoate + 2 H+ + NADH  (cytosol)
   Genes: PP_3357

10. Feruloyl coenzyme A synthetase  AMP forming, EC 6.2.1.12, 6.2.1.34
   ATP C10H12N5O13P3 + CoA + Ferulate -> AMP C10H12N5O7P + Feruloyl-CoA + Diphosphate  (cytosol)
   Genes: PP_3356

11. Enoyl coa hydratasealdolase, EC 4.1.2.41
   Feruloyl-CoA + H2O -> Acetyl-CoA + Vanillin  (cytosol)
   Genes: PP_3358

12. VanillinNAD oxidoreductase, EC 1.2.1.67
   H2O + NAD+ + Vanillin -> 2 H+ + NADH + Vanillate  (cytosol)
   Genes: PP_3357

13. 3 carboxy cis cis muconate cycloisomerase, EC 5.5.1.2
   Cis,cis-Butadiene-1,2,4-tricarboxylate + H+ -> 4-Carboxymuconolactone  (cytosol)
   Genes: PP_1379

14. 4-CARBOXYMUCONOLACTONE-DECARBOXYLASE-RXN, EC 4.1.1.44
   4-Carboxymuconolactone + H+ -> 5-Oxo-4,5-dihydrofuran-2-acetate + CO2  (cytosol)
   Genes: PP_1381 or PP_3648

15. Coniferyl alcohol dehydrogenase
   Coniferol + NAD+ -> Coniferyl aldehyde + H+ + NADH  (cytosol)
   Genes: PP_2426

16. 4-Coumarate:Coa Ligase (AMP-Forming), EC 6.2.1.12
   Trans 4 Hydroxycinnamate C9H7O3 + ATP C10H12N5O13P3 + CoA -> P coumaroyl CoA C30H38N7O18P3S1 + AMP C10H12N5O7P + Diphosphate  (cytosol)
   Genes: PP_3356

17. Enoyl CoA hydratasealdolase
   P coumaroyl CoA C30H38N7O18P3S1 + H2O -> 4-Hydroxybenzaldehyde + Acetyl-CoA  (cytosol)
   Genes: PP_3358

Genes: PP_3164, pWW0_099, PP_3358, PP_3356, PP_3166, PP_3713, PP_3715, PP_1379, PP_3714, PP_1380, PP_3357, PP_2426, PP_3951, PP_3952, PP_1381, PP_3648

Subsystem: Aromatic Compounds Degradation, B Ketoadipate pathway